One subsystem of JX_bin_9_pep (JianfengLiu1/Biohydrogen_GEMs_iMeta), a genome-scale metabolic model of an organism or community that the file does not name: 13 reactions and 5 genes.
The model file names no subsystems; reactions are grouped by the subsystem or pathway that their identifiers have in BiGG, VMH, KEGG or MetaCyc, so a group may be only a fragment of its pathway.

- Acetyl-CoA + Dodecanoyl-CoA (n-C12:0CoA) ⇌ 3-Oxotetradecanoyl-CoA + CoA in the cytosol. Acetyl-CoA C-acyltransferase (dodecanoyl-CoA) (r) (EC 2.3.1.16, 2.3.1.9), no gene assigned.
- Acetyl-CoA + ATP + Bicarbonate → ADP + H+ + Malonyl CoA + Phosphate in the cytosol. Acetyl-CoA carboxylase (EC 6.4.1.2), encoded by JX_bin_9_GM000075.
- Acyl carrier protein + Malonyl CoA ⇌ CoA + Malonyl-[acyl-carrier protein] in the cytosol. Malonyl-CoA-ACP transacylase (EC 2.3.1.-, 2.3.1.0, 2.3.1.39, 2.3.1.85, 2.3.1.86), encoded by JX_bin_9_GM001299.
- FAD + Hexanoyl-CoA (n-C6:0CoA) ⇌ FADH2 + Trans-Hex-2-enoyl-CoA in the cytosol. Acyl-CoA dehydrogenase (hexanoyl-CoA) (EC 1.3.99.3), encoded by JX_bin_9_GM001323.
- FAD + Octanoyl-CoA (n-C8:0CoA) ⇌ FADH2 + Trans-Oct-2-enoyl-CoA in the cytosol. Acyl-CoA dehydrogenase (octanoyl-CoA) (EC 1.3.3.6, 1.3.8.7, 1.3.8.8, 1.3.99.-, 1.3.99.3), encoded by JX_bin_9_GM001323.
- Decanoyl-CoA (n-C10:0CoA) + FAD ⇌ Trans-Dec-2-enoyl-CoA + FADH2 in the cytosol. Acyl-CoA dehydrogenase (decanoyl-CoA) (EC 1.3.99.3), encoded by JX_bin_9_GM001323.
- Dodecanoyl-CoA (n-C12:0CoA) + FAD ⇌ Trans-Dodec-2-enoyl-CoA + FADH2 in the cytosol. Acyl-CoA dehydrogenase (dodecanoyl-CoA) (EC 1.3.3.6, 1.3.8.7, 1.3.8.8, 1.3.99.-, 1.3.99.3), encoded by JX_bin_9_GM001323.
- FAD + Tetradecanoyl-CoA (n-C14:0CoA) ⇌ FADH2 + Trans-Tetradec-2-enoyl-CoA in the cytosol. Acyl-CoA dehydrogenase (tetradecanoyl-CoA) (EC 1.3.3.6, 1.3.8.7, 1.3.8.8, 1.3.8.9, 1.3.99.-, 1.3.99.3), encoded by JX_bin_9_GM001323.
- Tetradecenoyl-CoA (n-C14:1CoA) ⇌ Trans-Tetradec-2-enoyl-CoA in the cytosol. 3-cis-2-trans-enoyl-CoA isomerase (EC 5.3.3.8), no gene assigned.
- FAD + Palmitoyl-CoA (n-C16:0CoA) ⇌ FADH2 + Trans-Hexadec-2-enoyl-CoA in the cytosol. Acyl-CoA dehydrogenase (hexadecanoyl-CoA) (EC 1.3.3.6, 1.3.8.7, 1.3.8.8, 1.3.8.9, 1.3.99.-, 1.3.99.3), encoded by JX_bin_9_GM001323.
- Hexadecenoyl-CoA (n-C16:1CoA) ⇌ Trans-Hexadec-2-enoyl-CoA in the cytosol. 3-cis-2-trans-enoyl-CoA isomerase (EC 5.3.3.8), no gene assigned.
- Butanoyl-CoA + FAD → Crotonoyl-CoA + FADH2 in the cytosol. Acyl-CoA dehydrogenase (butanoyl-CoA) (EC 1.3.3.6, 1.3.8.1, 1.3.8.7, 1.3.99.-, 1.3.99.3), encoded by JX_bin_9_GM001323.
- Crotonoyl-CoA + FADH2 → Butanoyl-CoA + FAD in the cytosol. Acyl-CoA dehydrogenase (butanoyl-CoA), encoded by JX_bin_9_GM001321 or JX_bin_9_GM001322 or JX_bin_9_GM001323.

Genes: JX_bin_9_GM000075, JX_bin_9_GM001323, JX_bin_9_GM001321, JX_bin_9_GM001322, JX_bin_9_GM001299

Subsystem: Membrane Lipid Metabolism